P3_G6 (Mvgnu/glyclact): Valine, leucine and isoleucine degradation
Organism: an organism or community that the file does not name
10 reactions and 15 genes.
The model file names no subsystems; reactions are grouped by the subsystem or pathway that their identifiers have in BiGG, VMH, KEGG or MetaCyc, so a group may be only a fragment of its pathway.

1. 3-hydroxyacyl-CoA dehydratase (3-hydroxyisobutyryl-CoA) (mitochondria), EC 4.2.1.17
   2-Methylprop-2-enoyl-CoA + H2O => (S)-3-Hydroxyisobutyryl-CoA  (cytosol)
   Genes: ACHFPADA_00127 or ACHFPADA_02345

2. 2 Methylprop 2 enoyl CoA  2 Methylbut 2 enoyl CoA, EC 4.2.1.17
   Trans-2-Methylbut-2-enoyl-CoA + H2O => (S)-3-Hydroxy-2-methylbutyryl-CoA  (cytosol)
   Genes: ACHFPADA_00127 or ACHFPADA_02345 or ACHFPADA_02895 or ACHFPADA_02913

3. 3 hydroxyacyl CoA dehydrogenase  2 Methylacetoacetyl CoA, EC 1.1.1.178, 1.1.1.35
   (S)-3-Hydroxy-2-methylbutyryl-CoA + NAD+ <=> 2-Methyl-3-acetoacetyl-CoA + H+ + NADH  (cytosol)
   Genes: ACHFPADA_00060 or ACHFPADA_02448

4. 2-Methylacetyl-CoA thiolase, EC 2.3.1.16, 2.3.1.9
   2-Methyl-3-acetoacetyl-CoA + CoA => Acetyl-CoA + Propanoyl-CoA  (cytosol)
   Genes: ACHFPADA_00135 or ACHFPADA_01425 or ACHFPADA_01768

5. Methylcrotonoyl-CoA carboxylase, EC 6.4.1.4
   3-Methylbut-2-enoyl-CoA + ATP + Bicarbonate => 3-Methylglutaconyl-CoA + ADP + H+ + Phosphate  (cytosol)
   Genes: ACHFPADA_01582 and ACHFPADA_01583

6. Methylglutaconyl-CoA hydratase, EC 4.2.1.18
   3-Methylglutaconyl-CoA + H2O <=> Hydroxymethylglutaryl CoA  (cytosol)

7. MCTC_1
   3-Methylbut-2-enoyl-CoA + ATP + Bicarbonate => 3-Methylglutaconyl-CoA + ADP + Phosphate + H+  (cytosol)
   Genes: ACHFPADA_00234

8. 2-oxoisovalerate dehydrogenase (acylating; 4-methyl-2-oxopentaoate), EC 1.2.1.25
   4-Methyl-2-oxopentanoate + CoA + NAD+ <=> CO2 + Isovaleryl-CoA + NADH  (cytosol)
   Genes: ACHFPADA_01397 or ACHFPADA_02892 or (ACHFPADA_02540 and ACHFPADA_02892)

9. 2-oxoisovalerate dehydrogenase (acylating; 3-methyl-2-oxobutanoate), EC 1.2.1.25
   3-Methyl-2-oxobutanoate + CoA + NAD+ => CO2 + Isobutyryl-CoA + NADH  (cytosol)
   Genes: ACHFPADA_01397 or ACHFPADA_02892 or (ACHFPADA_02540 and ACHFPADA_02892)

10. 2-oxoisovalerate dehydrogenase (acylating; 3-methyl-2-oxopentanoate), EC 1.2.1.25
   (S)-3-Methyl-2-oxopentanoate + CoA + NAD+ => 2-Methylbutanoyl-CoA + CO2 + NADH  (cytosol)
   Genes: ACHFPADA_01397 or ACHFPADA_02892 or (ACHFPADA_02540 and ACHFPADA_02892)